UDP-N-acetyl-D-glucosamine biosynthesis I in an organism or community that the file does not name
Subsystem of Cecum.out.p_ctg.gfa.seq.fa.len.linear.fa.bin.762 (ParkinsonLab/ChickenGIT_modeling), a genome-scale metabolic model of an organism or community that the file does not name. It holds 9 reactions and 3 genes.

- D-glucose-6-phosphate <-> D-fructose-6-phosphate in the cytosol. D-glucose-6-phosphate aldose-ketose-isomerase (EC 5.3.1.9), encoded by sequence_2_730344_731642. KEGG R00771; MetaNetX MNXR106678.
- L-Glutamine + D-fructose-6-phosphate <-> L-Glutamate + D-Glucosamine phosphate in the cytosol. L-glutamine:D-fructose-6-phosphate isomerase (deaminating) (EC 2.6.1.16, 5.3.1.19), encoded by sequence_1_545710_543878. KEGG R00768; MetaNetX MNXR106675.
- L-Glutamine + 6-O-phosphonato-beta-D-fructofuranose <-> L-Glutamate + D-Glucosamine phosphate in the cytosol. L-glutamine:D-fructose-6-phosphate isomerase (deaminating) (EC 2.6.1.16, 5.3.1.19), encoded by sequence_1_545710_543878.
- D-Glucosamine1-phosphate <-> D-Glucosamine phosphate in the cytosol. D-Glucosamine 1-phosphate 1,6-phosphomutase (EC 5.4.2.10), no gene assigned. KEGG R02060; MetaNetX MNXR102526.
- beta-D-Glucose 6-phosphate <-> D-fructose-6-phosphate in the cytosol. beta-D-Glucose 6-phosphate ketol-isomerase (EC 5.3.1.9), encoded by sequence_2_730344_731642.
- D-glucose-6-phosphate <-> beta-D-Glucose 6-phosphate in the cytosol. alpha-D-Glucose 6-phosphate ketol-isomerase (EC 5.3.1.9), encoded by sequence_2_730344_731642.
- Acetyl-CoA + D-Glucosamine1-phosphate -> H+ + CoA + N-Acetyl-D-glucosamine1-phosphate in the cytosol. Acetyl-CoA:D-glucosamine-1-phosphate N-acetyltransferase (EC 2.3.1.157), encoded by sequence_2_668327_669550.
- UTP + N-Acetyl-D-glucosamine1-phosphate <-> PPi + UDP-N-acetylglucosamine in the cytosol. UTP:N-acetyl-alpha-D-glucosamine-1-phosphate uridylyltransferase (EC 2.7.7.23), encoded by sequence_2_668327_669550.
- 6-O-phosphonato-alpha-D-glucopyranose <-> 6-O-phosphonato-beta-D-fructofuranose in the cytosol. alpha-D-Glucose 6-phosphate ketol-isomerase (EC 5.3.1.9), encoded by sequence_2_730344_731642.